A KEGG organism pathway
Organism: Hydrogenophaga sp. PAMC20947 (Prokaryotes > Bacteria > Betaproteobacteria > Hydrogenophaga)
Derived from the reference map by orthology, which does not show that the pathway is active here.

## Reaction sequence 1
1. D-Fructose 6-phosphate => D-Glucosamine 6-phosphate. L-Glutamine + D-Fructose 6-phosphate <=> L-Glutamate + D-Glucosamine 6-phosphate (R00768, EC 2.6.1.16). Catalysed by glutamine---fructose-6-phosphate transaminase (isomerizing): glmS (E5678_13580).
2. D-Glucosamine 6-phosphate => alpha-D-Glucosamine 1-phosphate. alpha-D-Glucosamine 1-phosphate <=> D-Glucosamine 6-phosphate (R02060, EC 5.4.2.10). Catalysed by phosphoglucosamine mutase: glmM (E5678_06295).
3. alpha-D-Glucosamine 1-phosphate => N-Acetyl-alpha-D-glucosamine 1-phosphate. Acetyl-CoA + alpha-D-Glucosamine 1-phosphate <=> CoA + N-Acetyl-alpha-D-glucosamine 1-phosphate (R05332, EC 2.3.1.157). Catalysed by bifunctional UDP-N-acetylglucosamine pyrophosphorylase / glucosamine-1-phosphate N-acetyltransferase: glmU (E5678_13595).
4. N-Acetyl-alpha-D-glucosamine 1-phosphate => UDP-N-acetyl-alpha-D-glucosamine. UTP + N-Acetyl-alpha-D-glucosamine 1-phosphate <=> Diphosphate + UDP-N-acetyl-alpha-D-glucosamine (R00416, EC 2.7.7.23). Catalysed by bifunctional UDP-N-acetylglucosamine pyrophosphorylase / glucosamine-1-phosphate N-acetyltransferase: glmU.
5. UDP-N-acetyl-alpha-D-glucosamine => UDP-N-acetyl-3-(1-carboxyvinyl)-D-glucosamine. Phosphoenolpyruvate + UDP-N-acetyl-alpha-D-glucosamine <=> UDP-N-acetyl-3-(1-carboxyvinyl)-D-glucosamine + Orthophosphate (R00660, EC 2.5.1.7). Catalysed by UDP-N-acetylglucosamine 1-carboxyvinyltransferase: murA (E5678_12225).
6. UDP-N-acetyl-3-(1-carboxyvinyl)-D-glucosamine => UDP-N-acetylmuramate. UDP-N-acetylmuramate + NAD+ <=> UDP-N-acetyl-3-(1-carboxyvinyl)-D-glucosamine + NADH + H+ (R03191, EC 1.3.1.98). Catalysed by UDP-N-acetylmuramate dehydrogenase: murB (E5678_10495). Alternatively: UDP-N-acetylmuramate + NADP+ <=> UDP-N-acetyl-3-(1-carboxyvinyl)-D-glucosamine + NADPH + H+ (R03192, EC 1.3.1.98). Catalysed by UDP-N-acetylmuramate dehydrogenase: murB.

## Reaction sequence 2
1. D-Ribulose 5-phosphate => D-Arabinose 5-phosphate. D-Arabinose 5-phosphate <=> D-Ribulose 5-phosphate (R01530, EC 5.3.1.13). Catalysed by arabinose-5-phosphate isomerase: E5678_17640.
2. D-Arabinose 5-phosphate => 3-Deoxy-D-manno-octulosonate 8-phosphate. 3-Deoxy-D-manno-octulosonate 8-phosphate + Orthophosphate <=> Phosphoenolpyruvate + D-Arabinose 5-phosphate + H2O (R03254, EC 2.5.1.55). Catalysed by 2-dehydro-3-deoxyphosphooctonate aldolase (KDO 8-P synthase): E5678_01605.
3. 3-Deoxy-D-manno-octulosonate 8-phosphate => 3-Deoxy-D-manno-octulosonate. 3-Deoxy-D-manno-octulosonate 8-phosphate + H2O <=> 3-Deoxy-D-manno-octulosonate + Orthophosphate (R03350, EC 3.1.3.45). Catalysed by 3-deoxy-D-manno-octulosonate 8-phosphate phosphatase (KDO 8-P phosphatase): E5678_17645.
4. 3-Deoxy-D-manno-octulosonate => CMP-3-deoxy-D-manno-octulosonate. CTP + 3-Deoxy-D-manno-octulosonate <=> Diphosphate + CMP-3-deoxy-D-manno-octulosonate (R03351, EC 2.7.7.38). Catalysed by 3-deoxy-manno-octulosonate cytidylyltransferase (CMP-KDO synthetase): kdsB (E5678_04345).

## Reaction sequence 3
1. D-Glucose 1-phosphate => dTDP-glucose. dTTP + D-Glucose 1-phosphate <=> Diphosphate + dTDP-glucose (R02328, EC 2.7.7.24). Catalysed by glucose-1-phosphate thymidylyltransferase: rfbA (E5678_10000).
2. dTDP-glucose => dTDP-4-oxo-6-deoxy-D-glucose. dTDP-glucose <=> dTDP-4-oxo-6-deoxy-D-glucose + H2O (R06513, EC 4.2.1.46). Catalysed by dTDP-glucose 4,6-dehydratase: rfbB (E5678_09990).
3. dTDP-4-oxo-6-deoxy-D-glucose <=> dTDP-4-dehydro-beta-L-rhamnose (R06514, EC 5.1.3.13). Catalysed by dTDP-4-dehydrorhamnose 3,5-epimerase: rfbC (E5678_10005).
4. dTDP-4-dehydro-beta-L-rhamnose => dTDP-L-rhamnose. dTDP-L-rhamnose + NADP+ <=> dTDP-4-dehydro-beta-L-rhamnose + NADPH + H+ (R02777, EC 1.1.1.133). Catalysed by dTDP-4-dehydrorhamnose reductase: rfbD (E5678_09995).

## Reaction sequence 4
1. alpha-D-Glucose => alpha-D-Glucose 6-phosphate. ATP + alpha-D-Glucose <=> ADP + alpha-D-Glucose 6-phosphate (R01786, EC 2.7.1.2). Catalysed by glucokinase: glk (E5678_07940).
2. alpha-D-Glucose 6-phosphate => D-Glucose 1-phosphate. D-Glucose 1-phosphate <=> alpha-D-Glucose 6-phosphate (R00959, EC 5.4.2.2). Catalysed by phosphoglucomutase: E5678_04820.
3. D-Glucose 1-phosphate => UDP-glucose. UTP + D-Glucose 1-phosphate <=> Diphosphate + UDP-glucose (R00289, EC 2.7.7.9). Catalysed by UTP--glucose-1-phosphate uridylyltransferase: galU (E5678_00845).

## Reaction sequence 5
1. D-Fructose 6-phosphate <=> D-Mannose 6-phosphate. D-Mannose 6-phosphate <=> D-Fructose 6-phosphate (R00772, EC 5.3.1.8). Catalysed by mannose-1-phosphate guanylyltransferase / mannose-6-phosphate isomerase: E5678_10015, E5678_18195.
2. D-Mannose 6-phosphate <=> D-Mannose 1-phosphate (R01818, EC 5.4.2.8). Catalysed by phosphomannomutase: E5678_10400.
3. D-Mannose 1-phosphate => GDP-mannose. GTP + D-Mannose 1-phosphate <=> Diphosphate + GDP-mannose (R00885, EC 2.7.7.13). Catalysed by mannose-1-phosphate guanylyltransferase / mannose-6-phosphate isomerase: E5678_10015, E5678_18195.

## Reaction sequence 6
1. GDP-mannose => GDP-4-dehydro-6-deoxy-D-mannose. GDP-mannose <=> GDP-4-dehydro-6-deoxy-D-mannose + H2O (R00888, EC 4.2.1.47). Catalysed by GDPmannose 4,6-dehydratase: gmd (E5678_18185).
2. GDP-4-dehydro-6-deoxy-D-mannose => GDP-L-fucose. GDP-L-fucose + NADP+ <=> GDP-4-dehydro-6-deoxy-D-mannose + NADPH + H+ (R05692, EC 1.1.1.271). Catalysed by GDP-L-fucose synthase: E5678_18190.

## Reaction sequence 7
1. UDP-glucose => UDP-glucuronate. UDP-glucose + H2O + 2 NAD+ <=> UDP-glucuronate + 2 NADH + 2 H+ (R00286, EC 1.1.1.22). Catalysed by UDPglucose 6-dehydrogenase: E5678_01475.
2. UDP-glucuronate <=> UDP-D-galacturonate (R01385, EC 5.1.3.6). Catalysed by UDP-glucuronate 4-epimerase: E5678_18320.

## Reaction sequence 8 (genes listed for only part of it)
1. 1,6-Anhydro-N-acetyl-beta-muramate => N-Acetylmuramic acid 6-phosphate. Reaction R12755. No gene is listed for this step.
2. N-Acetylmuramic acid 6-phosphate => N-Acetylmuramate. N-Acetylmuramic acid 6-phosphate + H2O <=> N-Acetylmuramate + Orthophosphate (R11785, EC 3.1.3.105). Catalysed by N-acetyl-D-muramate 6-phosphate phosphatase: E5678_01820.
3. N-Acetylmuramate => N-Acetylmuramic acid alpha-1-phosphate. N-Acetylmuramate + ATP <=> N-Acetylmuramic acid alpha-1-phosphate + ADP (R11024, EC 2.7.1.221). Catalysed by N-acetylmuramate 1-kinase: E5678_17770.
4. N-Acetylmuramic acid alpha-1-phosphate => UDP-N-acetylmuramate. N-Acetylmuramic acid alpha-1-phosphate + UTP <=> UDP-N-acetylmuramate + Diphosphate (R11025, EC 2.7.7.99). Catalysed by N-acetyl-alpha-D-muramate 1-phosphate uridylyltransferase: E5678_17880.

## Reaction sequence 9 (genes listed for only part of it)
1. Sedoheptulose 7-phosphate <=> D-glycero-alpha-D-manno-Heptose 7-phosphate (R09769, EC 5.3.1.28). Catalysed by D-sedoheptulose 7-phosphate isomerase: E5678_14870.
2. D-glycero-alpha-D-manno-Heptose 7-phosphate => D-glycero-alpha-D-manno-Heptose 1,7-bisphosphate. Reaction R09770. No gene is listed for this step.
3. D-glycero-alpha-D-manno-Heptose 1,7-bisphosphate => D-glycero-alpha-D-manno-Heptose 1-phosphate. D-glycero-alpha-D-manno-Heptose 1,7-bisphosphate + H2O <=> D-glycero-alpha-D-manno-Heptose 1-phosphate + Orthophosphate (R09771, EC 3.1.3.83). Catalysed by D-glycero-D-manno-heptose 1,7-bisphosphate phosphatase: gmhB (E5678_14215).
4. D-glycero-alpha-D-manno-Heptose 1-phosphate => GDP-D-glycero-alpha-D-manno-heptose. Reaction R09772. No gene is listed for this step.

## Further reactions
UDP-N-acetyl-alpha-D-glucosamine => UDP-2-acetamido-4-dehydro-2,6-dideoxyglucose. UDP-N-acetyl-alpha-D-glucosamine <=> UDP-2-acetamido-4-dehydro-2,6-dideoxyglucose + H2O (R10266, EC 4.2.1.135). Catalysed by UDP-N-acetylglucosamine 4,6-dehydratase: E5678_10160.
Sedoheptulose 7-phosphate <=> D-glycero-beta-D-manno-Heptose 7-phosphate (R05645, EC 5.3.1.28). Catalysed by D-sedoheptulose 7-phosphate isomerase: E5678_14870.
D-glycero-beta-D-manno-Heptose 1,7-bisphosphate => D-glycero-beta-D-manno-Heptose 1-phosphate. D-glycero-beta-D-manno-Heptose 1,7-bisphosphate + H2O <=> D-glycero-beta-D-manno-Heptose 1-phosphate + Orthophosphate (R05647, EC 3.1.3.82). Catalysed by D-glycero-D-manno-heptose 1,7-bisphosphate phosphatase: gmhB.
CDP-4-dehydro-6-deoxy-D-glucose => CDP-4-dehydro-3,6-dideoxy-D-glucose. CDP-4-dehydro-3,6-dideoxy-D-glucose + NAD+ + H2O <=> CDP-4-dehydro-6-deoxy-D-glucose + NADH + H+ (R03391, EC 1.17.1.1). Catalysed by CDP-4-dehydro-6-deoxyglucose reductase, E3: E5678_21130.
CDP-4-dehydro-6-deoxy-D-glucose => CDP-4-dehydro-3,6-dideoxy-D-glucose. CDP-4-dehydro-3,6-dideoxy-D-glucose + NADP+ + H2O <=> CDP-4-dehydro-6-deoxy-D-glucose + NADPH + H+ (R03392, EC 1.17.1.1). Catalysed by CDP-4-dehydro-6-deoxyglucose reductase, E3: E5678_21130.
UDP-N-acetyl-alpha-D-glucosamine <=> UDP-N-acetyl-D-mannosamine (R00420, EC 5.1.3.14). Catalysed by UDP-N-acetylglucosamine 2-epimerase (non-hydrolysing): E5678_10040.
UDP-glucose <=> UDP-alpha-D-galactose (R00291, EC 5.1.3.2). Catalysed by UDP-glucose 4-epimerase: galE (E5678_18135), E5678_20670.
alpha-D-Glucose 6-phosphate <=> D-Fructose 6-phosphate (R13199, EC 5.3.1.9). Catalysed by glucose-6-phosphate isomerase: E5678_07980.
N-Acetyl-D-glucosamine => N-Acetyl-alpha-D-glucosamine 1-phosphate. N-Acetyl-D-glucosamine + ATP <=> N-Acetyl-alpha-D-glucosamine 1-phosphate + ADP (R08968, EC 2.7.1.162, 2.7.1.-). Catalysed by N-acetylmuramate 1-kinase: E5678_17770.
D-Fructose => D-Fructose 6-phosphate. ATP + D-Fructose <=> ADP + D-Fructose 6-phosphate (R00760, EC 2.7.1.4). Catalysed by fructokinase: E5678_07955.

This pathway is Biosynthesis of nucleotide sugars - Hydrogenophaga sp. PAMC20947.
KEGG pathway hyc01250
Class: Pathway map

## Modules complete in this genome
CMP-KDO biosynthesis, ribulose-5P => CMP-KDO (M00063)
UDP-Glc biosynthesis, Glc => UDP-Glc (M00549)
dTDP-L-Rha biosynthesis, Glc-1P => dTDP-L-Rha (M00793)
UDP-GlcNAc biosynthesis, prokaryotes, Fru-6P => UDP-GlcNAc (M00909)
UDP-MurNAc biosynthesis, Fru-6P => UDP-MurNAc (M00995)
GDP-L-Fuc biosynthesis, GDP-Man => GDP-L-Fuc (M01016)
UDP-GlcA/GalA biosynthesis, UDP-Glc => UDP-GlcA => UDP-GalA (M00999)
GDP-Man biosynthesis, Fru-6P => GDP-Man (M01000)
